Pathway: Histidine metabolism - Yersinia pseudotuberculosis IP 32953 (serotype 1)
KEGG pathway ypo00340
Organism: Yersinia pseudotuberculosis IP 32953 (serotype 1) (Prokaryotes > Bacteria > Enterobacteria > Yersinia)
Projected from a reference pathway through KEGG orthologs, so not all of it need apply to this organism.
Class: Metabolism > Amino acid metabolism

[Histidine biosynthesis, PRPP => histidine (module M00026, complete in this genome)]
Step 1: 5-Phospho-alpha-D-ribose 1-diphosphate <=> 1-(5-Phospho-D-ribosyl)-ATP. 1-(5-Phospho-D-ribosyl)-ATP + Diphosphate <=> ATP + 5-Phospho-alpha-D-ribose 1-diphosphate (R01071, EC 2.4.2.17). Catalysed by ATP phosphoribosyltransferase: hisG (BZ17_953).
Step 2: 1-(5-Phospho-D-ribosyl)-ATP => Phosphoribosyl-AMP. 1-(5-Phospho-D-ribosyl)-ATP + H2O <=> Phosphoribosyl-AMP + Diphosphate (R04035, EC 3.6.1.31). Catalysed by phosphoribosyl-AMP cyclohydrolase / phosphoribosyl-ATP pyrophosphohydrolase: hisE (BZ17_960).
Step 3: Phosphoribosyl-AMP => 5-(5-Phospho-D-ribosylaminoformimino)-1-(5-phosphoribosyl)-imidazole-4-carboxamide. Phosphoribosyl-AMP + H2O <=> 5-(5-Phospho-D-ribosylaminoformimino)-1-(5-phosphoribosyl)-imidazole-4-carboxamide (R04037, EC 3.5.4.19). Catalysed by phosphoribosyl-AMP cyclohydrolase / phosphoribosyl-ATP pyrophosphohydrolase: hisE.
Step 4: 5-(5-Phospho-D-ribosylaminoformimino)-1-(5-phosphoribosyl)-imidazole-4-carboxamide <=> N-(5'-Phospho-D-1'-ribulosylformimino)-5-amino-1-(5''-phospho-D-ribosyl)-4-imidazolecarboxamide (R04640, EC 5.3.1.16). Catalysed by phosphoribosylformimino-5-aminoimidazole carboxamide ribotide isomerase: hisA (BZ17_958).
Step 5: N-(5'-Phospho-D-1'-ribulosylformimino)-5-amino-1-(5''-phospho-D-ribosyl)-4-imidazolecarboxamide => D-erythro-1-(Imidazol-4-yl)glycerol 3-phosphate. N-(5'-Phospho-D-1'-ribulosylformimino)-5-amino-1-(5''-phospho-D-ribosyl)-4-imidazolecarboxamide + L-Glutamine <=> D-erythro-1-(Imidazol-4-yl)glycerol 3-phosphate + 1-(5'-Phosphoribosyl)-5-amino-4-imidazolecarboxamide + L-Glutamate (R04558, EC 4.3.2.10). Catalysed by imidazole glycerol-phosphate synthase subunit HisF: hisF (BZ17_959); imidazole glycerol-phosphate synthase subunit HisH: hisH (BZ17_957).
Step 6: D-erythro-1-(Imidazol-4-yl)glycerol 3-phosphate => 3-(Imidazol-4-yl)-2-oxopropyl phosphate. D-erythro-1-(Imidazol-4-yl)glycerol 3-phosphate <=> 3-(Imidazol-4-yl)-2-oxopropyl phosphate + H2O (R03457, EC 4.2.1.19). Catalysed by imidazoleglycerol-phosphate dehydratase / histidinol-phosphatase: hisB (BZ17_956).
Step 7: 3-(Imidazol-4-yl)-2-oxopropyl phosphate <=> L-Histidinol phosphate. L-Histidinol phosphate + 2-Oxoglutarate <=> 3-(Imidazol-4-yl)-2-oxopropyl phosphate + L-Glutamate (R03243, EC 2.6.1.9). Catalysed by histidinol-phosphate aminotransferase: hisC (BZ17_955).
Step 8: L-Histidinol phosphate => L-Histidinol. L-Histidinol phosphate + H2O <=> L-Histidinol + Orthophosphate (R03013, EC 3.1.3.15). Catalysed by imidazoleglycerol-phosphate dehydratase / histidinol-phosphatase: hisB; histidinol-phosphatase: BZ17_1174.
Step 9: L-Histidinol => L-Histidinal. L-Histidinol + NAD+ <=> L-Histidinal + NADH + H+ (R03012, EC 1.1.1.23). Catalysed by histidinol dehydrogenase: hisD (BZ17_954).
Step 10: L-Histidinal => L-Histidine. L-Histidinal + H2O + NAD+ <=> L-Histidine + NADH + H+ (R01163, EC 1.1.1.23). Catalysed by histidinol dehydrogenase: hisD.

[Histidine degradation, histidine => N-formiminoglutamate => glutamate (module M00045, complete in this genome)]
Step 1: L-Histidine => Urocanate. L-Histidine <=> Urocanate + Ammonia (R01168, EC 4.3.1.3). Catalysed by histidine ammonia-lyase: hutH (BZ17_2730).
Step 2: Urocanate => 4-Imidazolone-5-propanoate. 4-Imidazolone-5-propanoate <=> Urocanate + H2O (R02914, EC 4.2.1.49). Catalysed by urocanate hydratase: hutU (BZ17_2729).
Step 3: 4-Imidazolone-5-propanoate => N-Formimino-L-glutamate. 4-Imidazolone-5-propanoate + H2O <=> N-Formimino-L-glutamate (R02288, EC 3.5.2.7). Catalysed by imidazolonepropionase: hutI (BZ17_503).
Step 4: N-Formimino-L-glutamate => N-Formyl-L-glutamate. N-Formimino-L-glutamate + H2O <=> N-Formyl-L-glutamate + Ammonia (R02286, EC 3.5.3.13). Catalysed by formimidoylglutamate deiminase: hutF (BZ17_501).
Step 5: N-Formyl-L-glutamate => L-Glutamate. N-Formyl-L-glutamate + H2O <=> Formate + L-Glutamate (R00525, EC 3.5.1.68). Catalysed by N-formylglutamate deformylase: hutG (BZ17_504).

[Further reactions]
* L-Glutamate + L-Cysteine => gamma-L-Glutamyl-L-cysteine. ATP + L-Glutamate + L-Cysteine <=> ADP + Orthophosphate + gamma-L-Glutamyl-L-cysteine (R00894, EC 6.3.2.2). Catalysed by glutamate---cysteine ligase: gshA (BZ17_1722).

[Modules complete in this genome]
* Histidine biosynthesis, PRPP => histidine (M00026)
* Histidine degradation, histidine => N-formiminoglutamate => glutamate (M00045)
